Gut microbiome atlas model msp_0687: Glycine, serine and threonine metabolism
Organism: Prevotella sp. UBA630 (metagenomic species pangenome msp_0687)
28 reactions.
The model file names no subsystems; reactions are grouped by the subsystem or pathway that their identifiers have in BiGG, VMH, KEGG or MetaCyc, so a group may be only a fragment of its pathway.

reaction | equation | compartment | EC | gene rule | PMID
Succinyl-CoA:glycine C-succinyl-transferase(decarboxylating) | CoA + L-2-Amino-acetoacetate => Acetyl-CoA + Glycine | cytosol | 2.3.1.29, 2.3.1.37 | - | -
Glycine:2-oxoglutarate aminotransferase | 2-Oxoglutarate + Glycine <=> L-Glutamate + Glyoxalate | cytosol | 2.6.1.4 | - | -
3-Phosphoserine:2-oxoglutarate aminotransferase | 2-Oxoglutarate + phosphoserine <=> L-Glutamate + 3-Phosphonooxypyruvate | cytosol | 2.6.1.52 | - | -
L-2,4-diaminobutyrate:2-oxoglutarate 4-aminotransferase | L-Glutamate + L-Aspartate4-semialdehyde <=> 2-Oxoglutarate + L-2,4-Diaminobutyrate | cytosol | 2.6.1.76 | - | -
L-2,4-diaminobutanoate carboxy-lyase | H+ + L-2,4-Diaminobutyrate => CO2 + 1,3-Propanediamine | cytosol | 4.1.1.86 | - | -
3-Phospho-D-glycerate:NAD+ 2-oxidoreductase | NADH + H+ + 3-Phosphonooxypyruvate => NAD + 3-Phosphoglycerate | cytosol | 1.1.1.95 | - | -
L-Serine:glyoxylate aminotransferase | Glyoxalate + L-Serine <=> Glycine + Hydroxypyruvate | cytosol | 2.6.1.45 | - | -
L-Threonine acetaldehyde-lyase | Glycine + Acetaldehyde => L-Threonine | cytosol | 4.1.2.5 | - | -
L-threonine ammonia-lyase | L-Threonine => NH3 + 2-Oxobutyrate | cytosol | 4.3.1.19 | - | -
L-Cystathionine Lysteine-lyase (deaminating) | H2O + Cystathionine <=> NH3 + L-Cysteine + 2-Oxobutyrate | cytosol | 4.4.1.1 | - | -
5,10-Methylenetetrahydrofolate:glycine hydroxymethyltransferase | H2O + Glycine + 5-10-Methylenetetrahydrofolate <=> L-Serine + Tetrahydrofolate | cytosol | 2.1.2.1 | - | -
L-serine ammonia-lyase | L-Serine => NH3 + Pyruvate | cytosol | 4.2.1.13, 4.3.1.15, 4.3.1.17, 4.3.1.19 | - | -
L-Serine:pyruvate aminotransferase | Pyruvate + L-Serine <=> L-Alanine + Hydroxypyruvate | cytosol | 2.6.1.51 | - | -
D-Glycerate:NADP+ 2-oxidoreductase | NADH + H+ + Hydroxypyruvate => NAD + Glycerate | cytosol | 1.1.1.26, 1.1.1.29, 1.1.1.81 | - | -
D-Glycerate:NADP+ 2-oxidoreductase | NADPH + H+ + Hydroxypyruvate => NADP + Glycerate | cytosol | 1.1.1.79, 1.1.1.81 | - | -
L-Serine hydro-lyase (adding indoleglycerol-phosphate) | L-Serine + Indoleglycerol phosphate => H2O + L-Tryptophan + Glyceraldehyde3-phosphate | cytosol | 4.2.1.20 | - | -
CDPdiacylglycerol:L-serine 3-O-phosphatidyltransferase | L-Serine + CDP-diacylglycerol => CMP + H+ + ps_BS | cytosol | 2.7.8.8 | - | -
S-aminomethyldihydrolipoylprotein:(6S)-tetrahydrofolate | Tetrahydrofolate + S-Aminomethyldihydrolipoylprotein <=> NH3 + 5-10-Methylenetetrahydrofolate + Dihydrolipolprotein | cytosol | 2.1.2.10 | - | -
dihydrolipoylprotein:NAD+ oxidoreductase | NAD + Dihydrolipolprotein <=> NADH + H+ + Lipoylprotein | cytosol | 1.8.1.4 | - | -
glycine:lipoylprotein oxidoreductase (decarboxylating and | Glycine + H+ + Lipoylprotein => CO2 + S-Aminomethyldihydrolipoylprotein | cytosol | 1.4.4.2 | - | -
ATP:L-aspartate 4-phosphotransferase | ATP + L-Aspartate + H+ <=> ADP + 4-Phospho-L-aspartate | cytosol | 2.7.2.4 | - | -
L-Aspartate-4-semialdehyde:NADP+ oxidoreductase (phosphorylating) | NADP + Phosphate + L-Aspartate4-semialdehyde <=> NADPH + 4-Phospho-L-aspartate | cytosol | 1.2.1.11 | - | -
L-O-Phosphoserine phosphohydrolase | H2O + phosphoserine => Phosphate + L-Serine + H+ | cytosol | 3.1.3.3 | - | -
L-Threonine:NAD+ oxidoreductase | NADH + H+ + L-2-Amino-acetoacetate => NAD + L-Threonine | cytosol | 1.1.1.103 | - | -
O-Phospho-L-homoserine phospho-lyase (adding water) | H2O + O-Phospho-L-homoserine => Phosphate + H+ + L-Threonine | cytosol | 4.2.3.1, 4.2.99.2 | - | -
L-Homoserine:NAD+ oxidoreductase | NADH + H+ + L-Aspartate4-semialdehyde => NAD + L-Homoserine | cytosol | 1.1.1.3 | - | -
L-Homoserine:NADP+ oxidoreductase | NADPH + H+ + L-Aspartate4-semialdehyde => NADP + L-Homoserine | cytosol | 1.1.1.3 | - | -
L-Allothreonine acetaldehyde-lyase | L-Allothreonine => Glycine + Acetaldehyde | cytosol | 4.1.2.5 | - | -